Transport, ER membrane in Yarrowia lipolytica CLIB122
Subsystem of paralleltestYl (jdtibochab/sensitivityAnalysis), a genome-scale metabolic model of Yarrowia lipolytica CLIB122. It holds 54 reactions.

1. laurate transport, cytoplasm-ER membrane
   Dodecanoate (n-C12:0) [cytosol] <-> Dodecanoate (n-C12:0) [compartment s]

2. myristate transport, cytoplasm-ER membrane
   Tetradecanoate (n-C14:0) [cytosol] <-> Tetradecanoate (n-C14:0) [compartment s]

3. palmitate transport, cytoplasm-ER membrane
   Hexadecanoate (n-C16:0) [cytosol] <-> Hexadecanoate (n-C16:0) [compartment s]

4. palmitoleate transport, cytoplasm-ER membrane
   Hexadecenoate (n-C16:1) [cytosol] <-> Hexadecenoate (n-C16:1) [compartment s]

5. stearate transport, cytoplasm-ER membrane
   Octadecanoate (n-C18:0) [cytosol] <-> Octadecanoate (n-C18:0) [compartment s]

6. oleate transport, cytoplasm-ER membrane
   Octadecenoate (n-C18:1) [cytosol] <-> Octadecenoate (n-C18:1) [compartment s]

7. malonyl-CoA transport, cytoplasm-ER membrane
   Malonyl-CoA [cytosol] <-> Malonyl-CoA [compartment s]

8. lauroyl-CoA transport, cytoplasm-ER membrane
   Dodecanoyl-CoA (n-C12:0CoA) [cytosol] <-> Dodecanoyl-CoA (n-C12:0CoA) [compartment s]

9. myristoyl-CoA transport, cytoplasm-ER membrane
   Tetradecanoyl-CoA (n-C14:0CoA) [cytosol] <-> Tetradecanoyl-CoA (n-C14:0CoA) [compartment s]

10. palmitoyl-CoA transport, cytoplasm-ER membrane
   Palmitoyl-CoA (n-C16:0CoA) [cytosol] <-> Palmitoyl-CoA (n-C16:0CoA) [compartment s]

11. palmitoleoyl-CoA transport, cytoplasm-ER membrane
   palmitoleoyl-CoA [cytosol] <-> palmitoleoyl-CoA [compartment s]

12. stearoyl-CoA transport, cytoplasm-ER membrane
   Stearoyl-CoA (n-C18:0CoA) [cytosol] <-> Stearoyl-CoA (n-C18:0CoA) [compartment s]

13. oleoyl-CoA transport, cytoplasm-ER membrane
   (9Z)-octadecenoyl-coa [cytosol] <-> (9Z)-octadecenoyl-coa [compartment s]

14. icosanoyl-CoA transport, cytoplasm-ER membrane
   Arachidoyl-CoA [cytosol] <-> Arachidoyl-CoA [compartment s]

15. docosanoyl-CoA transport, cytoplasm-ER membrane
   docosanoyl-CoA [cytosol] <-> docosanoyl-CoA [compartment s]

16. tetracosanoyl-CoA transport, cytoplasm-ER membrane
   Lgnccoa c [cytosol] <-> Lgnccoa c [compartment s]

17. hexacosanoyl-CoA transport, cytoplasm-ER membrane
   Hexacosanoyl CoA n C260CoA [cytosol] <-> Hexacosanoyl CoA n C260CoA [compartment s]

18. H+ transport, cytoplasm-ER membrane
   H+ [cytosol] <-> H+ [compartment s]

19. H2O transport, cytoplasm-ER membrane
   H2O [cytosol] <-> H2O [compartment s]

20. CO2 transport, cytoplasm-ER membrane
   CO2 [cytosol] <-> CO2 [compartment s]

21. coenzyme A transport, cytoplasm-ER membrane
   Coenzyme A [cytosol] <-> Coenzyme A [compartment s]

22. NADPH transport, cytoplasm-ER membrane
   Nicotinamide adenine dinucleotide phosphate - reduced [cytosol] <-> Nicotinamide adenine dinucleotide phosphate - reduced [compartment s]

23. NADP(+) transport, cytoplasm-ER membrane
   Nicotinamide adenine dinucleotide phosphate [cytosol] <-> Nicotinamide adenine dinucleotide phosphate [compartment s]

24. O2 transport, cytoplasm-ER membrane
   O2 [cytosol] <-> O2 [compartment s]

25. NADH transport, cytoplasm-ER membrane
   Nicotinamide adenine dinucleotide - reduced [cytosol] <-> Nicotinamide adenine dinucleotide - reduced [compartment s]

26. NAD transport, cytoplasm-ER membrane
   Nicotinamide adenine dinucleotide [cytosol] <-> Nicotinamide adenine dinucleotide [compartment s]

27. glycerol 3-phosphate transport, cytoplasm-ER membrane
   Glycerol 3-phosphate [cytosol] <-> Glycerol 3-phosphate [compartment s]

28. dihydroxyacetone phosphate transport, cytoplasm-ER membrane
   Dihydroxyacetone phosphate [cytosol] <-> Dihydroxyacetone phosphate [compartment s]

29. diphosphate transport, cytoplasm-ER membrane
   Diphosphate [cytosol] <-> Diphosphate [compartment s]

30. phosphate transport, cytoplasm-ER membrane
   Phosphate [cytosol] <-> Phosphate [compartment s]

31. CTP transport, cytoplasm-ER membrane
   CTP [cytosol] <-> CTP [compartment s]

32. CDP transport, cytoplasm-ER membrane
   CDP [cytosol] <-> CDP [compartment s]

33. CMP transport, cytoplasm-ER membrane
   CMP [cytosol] <-> CMP [compartment s]

34. CDP-ethanolamine transport, cytoplasm-ER membrane
   CDPethanolamine [cytosol] <-> CDPethanolamine [compartment s]

35. CDP-choline transport, cytoplasm-ER membrane
   CDPcholine [cytosol] <-> CDPcholine [compartment s]

36. ATP transport, cytoplasm-ER membrane
   ATP [cytosol] <-> ATP [compartment s]

37. AMP transport, cytoplasm-ER membrane
   AMP [cytosol] <-> AMP [compartment s]

38. L-serine transport, cytoplasm-ER membrane
   L-Serine [cytosol] <-> L-Serine [compartment s]

39. myo-inositol transport, cytoplasm-ER membrane
   Myo-Inositol [cytosol] <-> Myo-Inositol [compartment s]

40. S-adenosyl-L-methionine transport, cytoplasm-ER membrane
   S-Adenosyl-L-methionine [cytosol] <-> S-Adenosyl-L-methionine [compartment s]

41. S-adenosyl-L-homocysteine transport, cytoplasm-ER membrane
   S-Adenosyl-L-homocysteine [cytosol] <-> S-Adenosyl-L-homocysteine [compartment s]

42. episterol transport, cytoplasm-ER membrane
   Episterol [cytosol] <-> Episterol [compartment s]

43. fecosterol transport, cytoplasm-ER membrane
   Fecosterol [cytosol] <-> Fecosterol [compartment s]

44. lanosterol transport, cytoplasm-ER membrane
   Lanosterol [cytosol] <-> Lanosterol [compartment s]

45. ergosterol transport, cytoplasm-ER membrane
   Ergosterol [cytosol] <-> Ergosterol [compartment s]

46. zymosterol transport, cytoplasm-ER membrane
   Zymosterol [cytosol] <-> Zymosterol [compartment s]

47. sn-glycero-3-phosphocholine transport, ER membrane-cytoplasm
   Sn-Glycero-3-phosphocholine [compartment s] <-> Sn-Glycero-3-phosphocholine [cytosol]

48. phosphatidyl-L-serine transport, ER membrane-cytoplasm
   phosphatidyl-L-serine [compartment s] <-> phosphatidyl-L-serine [cytosol]

49. phosphatidylcholine transport, ER membrane-cytoplasm
   Phosphatidylcholine [compartment s] <-> Phosphatidylcholine [cytosol]

50. phosphatidylethanolamine transport, ER membrane-cytoplasm
   Phosphatidylethanolamine [compartment s] <-> Phosphatidylethanolamine [cytosol]

51. triglyceride transport, ER membrane-cytoplasm
   Triglyceride [compartment s] <-> Triglyceride [cytosol]

52. diglyceride transport, cytoplasm-ER membrane
   diglyceride_ActiveX VT [cytosol] <-> diglyceride_ActiveX VT [compartment s]

53. 1-phosphatidyl-1D-myo-inositol transport, cytoplasm-ER membrane
   1-phosphatidyl-1D-myo-inositol_ActiveX VT [cytosol] <-> 1-phosphatidyl-1D-myo-inositol_ActiveX VT [compartment s]

54. linoleoyl-CoA transport, cytoplasm-ER membrane
   Lnlccoa c [cytosol] <-> Lnlccoa c [compartment s]